A KEGG organism pathway
Organism: Pseudomonas sp. NyZ201 (Prokaryotes > Bacteria > other Gammaproteobacteria > Pseudomonas)
Derived from the reference map by orthology, which does not show that the pathway is active here.
Only part of this genome's gene assignments is listed here.

## Reactions
  Formaldehyde => Formate. Formaldehyde + NAD+ + H2O <=> Formate + NADH + H+ (R00604, EC 1.2.1.46). Catalysed by glutathione-independent formaldehyde dehydrogenase: fdhA (ACPFMA_02140).
  2-Chloroethanol => Chloroacetaldehyde. 2-Chloroethanol + 2 Ferricytochrome c <=> Chloroacetaldehyde + 2 Ferrocytochrome c + 2 H+ (R05285, EC 1.1.2.8). Catalysed by alcohol dehydrogenase (cytochrome c): exaA (ACPFMA_13985).
  trans-3-Chloro-2-propene-1-ol => trans-3-Chloroallyl aldehyde. trans-3-Chloro-2-propene-1-ol + NAD+ <=> trans-3-Chloroallyl aldehyde + NADH + H+ (R05233, EC 1.1.1.1). Catalysed by alcohol dehydrogenase, propanol-preferring: ACPFMA_21170.
  cis-3-Chloro-2-propene-1-ol => cis-3-Chloroallyl aldehyde. cis-3-Chloro-2-propene-1-ol + NAD+ <=> cis-3-Chloroallyl aldehyde + NADH + H+ (R05234, EC 1.1.1.1). Catalysed by alcohol dehydrogenase, propanol-preferring: ACPFMA_21170.

The pathway described above: Chloroalkane and chloroalkene degradation - Pseudomonas sp. NyZ201
KEGG pathway psny00625
Class: Metabolism > Xenobiotics biodegradation and metabolism
